One subsystem of AGORA2 Christensenellaceae nov ERR1022455, a genome-scale metabolic model of Christensenellaceae nov ERR1022455, version 2.01: 16 reactions and 13 genes.

reaction | equation | compartment | EC | gene rule | PMID
L-aspartate oxidase | L-aspartate + Water + O2 → Hydrogen peroxide + Ammonium + Oxaloacetate | cytosol | 1.4.3.16 | ERR1022455.contigs.RAST.CDS.541 | -
L-aspartate oxidase | L-aspartate + Fumarate → proton + Iminoaspartate + Succinate | cytosol | 1.4.3.16 | - | -
quinolinate synthase | Dihydroxyacetone phosphate + Iminoaspartate → 2 Water + hydrogenphosphate + quinolinate(2-) | cytosol | 4.1.99.- | ERR1022455.contigs.RAST.CDS.538 | -
Nicotinate-Nucleotide Diphosphorylase (Carboxylating) | 2 proton + 5-Phospho-alpha-D-ribose 1-diphosphate + quinolinate(2-) → Carbon dioxide + Nicotinate D-ribonucleotide + Diphosphate | cytosol | 2.4.2.19 | ERR1022455.contigs.RAST.CDS.540 | -
Nicotinate-Nucleotide Adenylyltransferase | ATP + proton + Nicotinate D-ribonucleotide → Deamino-NAD+ + Diphosphate | cytosol | 2.7.7.1, 2.7.7.18 | ERR1022455.contigs.RAST.CDS.752 | -
NAD synthase (nh3) | ATP + Deamino-NAD+ + Ammonium → AMP + proton + Nicotinamide adenine dinucleotide + Diphosphate | cytosol | 6.3.1.5, 6.3.5.1 | ERR1022455.contigs.RAST.CDS.608 or ERR1022455.contigs.RAST.CDS.1047 | -
NAD Synthase (Glutamine-Hydrolysing) | ATP + Deamino-NAD+ + L-glutamine + Water → AMP + L-glutamate + proton + Nicotinamide adenine dinucleotide + Diphosphate | cytosol | 6.3.5.1 | ERR1022455.contigs.RAST.CDS.1047 | -
Nicotinate-nucleotide dimethylbenzimidazole phosphoribosyltransferase | 5,6-Dimethylbenzimidazole + Nicotinate D-ribonucleotide → N1-(5-Phospho-alpha-D-ribosyl)-5,6-dimethylbenzimidazole + proton + Nicotinate | cytosol | 2.4.2.21 | ERR1022455.contigs.RAST.CDS.1702 | -
NAPRTase | proton + Nicotinate + 5-Phospho-alpha-D-ribose 1-diphosphate → Nicotinate D-ribonucleotide + Diphosphate | cytosol | 2.4.2.11 | ERR1022455.contigs.RAST.CDS.702 | -
Nicotinate D-Ribonucleotide Phosphohydrolase | Water + Nicotinate D-ribonucleotide → Nicotinate D-ribonucleoside + hydrogenphosphate | cytosol | 3.1.3.-, 3.1.3.5 | ERR1022455.contigs.RAST.CDS.2436 | -
nucleotide phosphatase | proton + Nicotinate + alpha-D-Ribose 1-phosphate ⇌ Nicotinate D-ribonucleoside + hydrogenphosphate | cytosol | 2.4.2.1 | ERR1022455.contigs.RAST.CDS.1626 | -
L-aspartate oxidase | L-aspartate + O2 → Hydrogen peroxide + proton + Iminoaspartate | cytosol | 1.4.3.16 | ERR1022455.contigs.RAST.CDS.541 | -
NAD Kinase | ATP + Nicotinamide adenine dinucleotide → ADP + proton + Nicotinamide adenine dinucleotide phosphate | cytosol | 2.7.1.23 | ERR1022455.contigs.RAST.CDS.1632 | -
NAD kinase (dTTP) | dTTP + Nicotinamide adenine dinucleotide → dTDP + proton + Nicotinamide adenine dinucleotide phosphate | cytosol | 2.7.1.23 | ERR1022455.contigs.RAST.CDS.1632 | -
Purine-Nucleoside Phosphorylase | hydrogenphosphate + N-Ribosylnicotinamide ⇌ proton + Nicotinamide + alpha-D-Ribose 1-phosphate | cytosol | 2.4.2.-, 2.4.2.1 | ERR1022455.contigs.RAST.CDS.1626 | -
nicotinamidase | Water + Nicotinamide → Nicotinate + Ammonium | cytosol | 3.5.1.19 | ERR1022455.contigs.RAST.CDS.81 or ERR1022455.contigs.RAST.CDS.1194 | -

Subsystem: NAD metabolism